Methionine and cysteine metabolism in Prevotella baroniae F0067
Subsystem of AGORA2 Prevotella baroniae F0067, a genome-scale metabolic model of Prevotella baroniae F0067, version 2.01. It holds 13 reactions and 9 genes.
Reactions are grouped by the subsystem they have in other AGORA2 strains.

- S-Adenosyl-L-homocysteine + H2O <-> Adenine + S-Ribosyl-L-homocysteine in the cytoplasm. S-adenosylhomocysteine nucleosidase reversible (EC 3.2.2.9), encoded by HMPREF9135_RS02345 and HMPREF9135_RS02345. MetaNetX MNXR579.
- S-Ribosyl-L-homocysteine -> 4,5-dihydroxy-2,3-pentanedione + L-homocysteine in the cytoplasm. S-ribosylhomocysteine cleavage enzyme (EC 4.4.1.21), encoded by HMPREF9135_RS02340. MetaNetX MNXR4623.
- O-Acetyl-L-homoserine + Reduced thioredoxin + thiosulfate(2-) <-> Acetate + H+ + L-homocysteine + Sulfite + Oxidized thioredoxin in the cytoplasm. O-Acetyl-L-homoserine acetate-lyase (EC 2.5.1.49), encoded by HMPREF9135_RS05470. MetaNetX MNXR93985.
- O-Acetyl-L-serine + Reduced thioredoxin + thiosulfate(2-) <-> Acetate + L-cysteine + H+ + Sulfite + Oxidized thioredoxin in the cytoplasm. cysteine synthase (Thiosulfate) (EC 2.5.1.47), encoded by HMPREF9135_RS07775. MetaNetX MNXR82091.
- L-cysteine + H2O -> Hydrogen sulfide + Ammonium + Pyruvate in the cytoplasm. Cysteine Desulfhydrase (EC 4.4.1.1), encoded by HMPREF9135_RS00880. MetaNetX MNXR82085.
- O-Acetyl-L-homoserine + Hydrogen sulfide -> Acetate + H+ + L-homocysteine in the cytoplasm. O-acetylhomoserine (thiol)-lyase (EC 2.5.1.49), encoded by HMPREF9135_RS05470. MetaNetX MNXR30666.
- O-Acetyl-L-serine + Hydrogen sulfide -> Acetate + L-cysteine + H+ in the cytoplasm. cysteine synthase (EC 2.5.1.47), encoded by HMPREF9135_RS07775. MetaNetX MNXR30965.
- Hydrogen sulfide + O-Succinyl-L-homoserine -> H+ + L-homocysteine + Succinate in the cytoplasm. O-succinylhomoserine lyase (H2S), irreversible (EC 4.2.99.9), encoded by HMPREF9135_RS05470. MetaNetX MNXR32404.
- L-cystathionine + H2O -> L-homocysteine + Ammonium + Pyruvate in the cytoplasm. cystathionine b-lyase (EC 4.4.1.8), encoded by HMPREF9135_RS00880. MetaNetX MNXR93712.
- L-homoserine + Succinyl-CoA -> CoA + O-Succinyl-L-homoserine in the cytoplasm. homoserine O-succinyltransferase (EC 2.3.1.46), encoded by HMPREF9135_RS08520. MetaNetX MNXR3051.
- ATP + H2O + L-methionine -> S-Adenosyl-L-methionine + phosphate + Diphosphate in the cytoplasm. Methionine Adenosyltransferase (EC 2.5.1.6), encoded by HMPREF9135_RS06165. Rhea 21083; KEGG R00177; MetaNetX MNXR101407.
- Acetyl-CoA + L-serine -> O-Acetyl-L-serine + CoA in the cytoplasm. Serine acetyltransferase (EC 2.3.1.30), encoded by HMPREF9135_RS02550. MetaNetX MNXR4808.
- L-serine -> Ammonium + Pyruvate in the cytoplasm. L-Serine Ammonia-Lyase Ec:4.3.1.17, encoded by HMPREF9135_RS11025 and HMPREF9135_RS11025. MetaNetX MNXR84190.